One subsystem of 2702.99 (emmamglass/bacterialvaginosis_interactions), a genome-scale metabolic model of Gardnerella vaginalis: 3 reactions and 4 genes.
The model file names no subsystems; reactions are grouped by the subsystem or pathway that their identifiers have in BiGG, VMH, KEGG or MetaCyc, so a group may be only a fragment of its pathway.
The model names genes by KEGG entries, such as hae:halTADL_3051. These are probably homologs, not this organism's own genes.

reaction | equation | compartment | EC | gene rule | PMID
Formyltetrahydrofolate Hydrolase | 10-Formyltetrahydrofolate + H2O <-> Formate + Tetrahydrofolate + H+ | cytosol | 3.5.1.10 | hae:halTADL_3051 | -
Phosphoglycolate Phosphatase, Glyoxysomal | 2-Phosphoglycolate + H2O -> Glycolate + Phosphate | cytosol | 3.1.3.18 | cgy:CGLY_10085 or gvg:HMPREF0421_20820 | -
1,2-Ethanediol:Nad+ Oxidoreductase | 1,2-Ethanediol + NAD <-> NADH + H+ + Glycolaldehyde | cytosol | 1.1.1.77 | gvh:HMPREF9231_0868 | -

Genes: hae:halTADL_3051, cgy:CGLY_10085, gvg:HMPREF0421_20820, gvh:HMPREF9231_0868

Subsystem: Glyoxylate and dicarboxylate metabolism